One subsystem of 818.0 (lanl/friendlyNets), a genome-scale metabolic model of Bacteroides thetaiotaomicron: 22 reactions and 21 genes.
The model file names no subsystems; reactions are grouped by the subsystem or pathway that their identifiers have in BiGG, VMH, KEGG or MetaCyc, so a group may be only a fragment of its pathway.

1. ATP:L-aspartate 4-phosphotransferase, EC 2.7.2.4
   ATP + L-Aspartate <-> 4-Phospho-L-aspartate + ADP  (cytosol)
   Genes: WP_048694766.1 or FE838_RS23075 [WP_011108043.1] or FE838_RS20410 [WP_008764912.1]

2. L-Aspartate-4-semialdehyde:NADP+ oxidoreductase (phosphorylating), EC 1.2.1.11
   NADPH + H+ + 4-Phospho-L-aspartate -> NADP + Phosphate + L-Aspartate4-semialdehyde  (cytosol)
   Genes: FE838_RS07665 [WP_008762581.1]

3. L-Homoserine:NAD+ oxidoreductase, EC 1.1.1.3
   L-Homoserine + NAD <-> NADH + H+ + L-Aspartate4-semialdehyde  (cytosol)
   Genes: WP_048694766.1

4. L-Homoserine:NADP+ oxidoreductase, EC 1.1.1.3
   NADP + L-Homoserine <-> NADPH + H+ + L-Aspartate4-semialdehyde  (cytosol)
   Genes: WP_048694766.1

5. ATP:(R)-glycerate 3-phosphotransferase, EC 2.7.1.31
   Glycerate + ATP -> 3-Phosphoglycerate + ADP + H+  (cytosol)
   Genes: WP_048697560.1

6. 3-Phospho-D-glycerate:NAD+ 2-oxidoreductase, EC 1.1.1.95
   NAD + 3-Phosphoglycerate <-> 3-Phosphonooxypyruvate + NADH + H+  (cytosol)
   Genes: WP_055228837.1 or WP_048694332.1

7. 3-Phosphoserine:2-oxoglutarate aminotransferase, EC 2.6.1.52
   2-Oxoglutarate + phosphoserine <-> L-Glutamate + 3-Phosphonooxypyruvate  (cytosol)
   Genes: serC [WP_008763483.1]

8. O-phospho-L-serine phosphohydrolase, EC 3.1.3.3
   phosphoserine + H2O -> Phosphate + L-Serine  (cytosol)
   Genes: serB [WP_008765689.1]

9. L-serine ammonia-lyase, EC 4.2.1.13, 4.3.1.17, 4.3.1.19
   L-Serine -> Pyruvate + NH3  (cytosol)
   Genes: WP_008760393.1 and WP_008760393.1

10. 5,10-Methylenetetrahydrofolate:glycine hydroxymethyltransferase, EC 2.1.2.1
   H2O + Glycine + 5-10-Methylenetetrahydrofolate <-> Tetrahydrofolate + L-Serine  (cytosol)
   Genes: WP_008761412.1

11. L-serine hydro-lyase [adding 1-C-(indol-3-yl)glycerol 3-phosphate; L-tryptophan and glyceraldehyde-3-phosphate-forming], EC 4.2.1.20
   L-Serine + Indoleglycerol phosphate -> H2O + L-Tryptophan + Glyceraldehyde3-phosphate  (cytosol)
   Genes: WP_055229449.1 and WP_008763090.1

12. L-serine hydro-lyase (adding homocysteine; L-cystathionine-forming), EC 4.2.1.22
   L-Serine + Homocysteine -> H2O + (2R)-2-azaniumyl-4-{[(2R)-2-azaniumyl-2-carboxylatoethyl]sulfanyl}butanoate  (cytosol)

13. CYSTAGLY-RXN
   H2O + (2R)-2-azaniumyl-4-{[(2R)-2-azaniumyl-2-carboxylatoethyl]sulfanyl}butanoate -> NH3 + L-Cysteine + 2-Oxobutyrate  (cytosol)

14. S-aminomethyldihydrolipoylprotein:(6S)-tetrahydrofolate aminomethyltransferase (ammonia-forming), EC 2.1.2.10
   Tetrahydrofolate + S-Aminomethyldihydrolipoylprotein -> NH3 + 5-10-Methylenetetrahydrofolate + Dihydrolipolprotein  (cytosol)
   Genes: gcvH [WP_008765165.1] and WP_048697282.1

15. dihydrolipoylprotein:NAD+ oxidoreductase, EC 1.8.1.4
   Dihydrolipolprotein + NAD <-> Lipoylprotein + NADH + H+  (cytosol)
   Genes: lpdA [WP_011108698.1]

16. glycine:lipoylprotein oxidoreductase (decarboxylating and acceptor-aminomethylating), EC 1.4.4.2
   Glycine + H+ + Lipoylprotein -> S-Aminomethyldihydrolipoylprotein + CO2  (cytosol)
   Genes: WP_055228836.1

17. O-phospho-L-homoserine phosphate-lyase (adding water;L-threonine-forming), EC 4.2.3.1, 4.2.99.2
   O-Phospho-L-homoserine + H2O -> Phosphate + L-Threonine  (cytosol)
   Genes: WP_055229370.1

18. L-Threonine:NAD+ oxidoreductase, EC 1.1.1.103
   NAD + L-Threonine <-> L-2-Amino-acetoacetate + NADH + H+  (cytosol)
   Genes: FE838_RS20385 [WP_008762406.1]

19. L-threonine acetaldehyde-lyase (glycine-forming), EC 4.1.2.5
   L-Threonine <-> Glycine + Acetaldehyde  (cytosol)
   Genes: WP_008767735.1

20. L-Allothreonine acetaldehyde-lyase, EC 4.1.2.48, 4.1.2.49, 4.1.2.5
   L-Allothreonine <-> Glycine + Acetaldehyde  (cytosol)
   Genes: WP_008767735.1

21. Acetyl-CoA:glycine C-acetyltransferase, EC 2.3.1.29
   Acetyl-CoA + Glycine -> CoA + L-2-Amino-acetoacetate  (cytosol)
   Genes: WP_008762405.1

22. Succinyl-CoA:glycine C-succinyl-transferase(decarboxylating), EC 2.3.1.37
   Glycine + H+ + Succinyl-CoA -> CoA + CO2 + 5-Aminolevulinate  (cytosol)

Subsystem: Glycine, serine and threonine metabolism